One subsystem of Pyramidobacter piscolens W5455 (cgj-tang/MAMBO_MCMC_run), a genome-scale metabolic model of Pyramidobacter piscolens W5455: 8 reactions and 11 genes.
The model file names no subsystems; reactions are grouped by the subsystem or pathway that their identifiers have in BiGG, VMH, KEGG or MetaCyc, so a group may be only a fragment of its pathway.

1. acetate kinase, EC 2.7.2.1
   acetate + ATP ⇌ Acetyl phosphate + ADP  (cytosol)
   Genes: g.1034.peg.94 [g31]

2. phosphotransacetylase, EC 2.3.1.8
   Acetyl-CoA + phosphate ⇌ Acetyl phosphate + CoA  (cytosol)

3. alcohol dehydrogenase (ethanol), EC 1.1.1.1
   ethanol + NAD+ ⇌ acetaldehyde + H+ + NADH  (cytosol)
   Genes: g.1034.peg.2176 [g5] or g.1034.peg.1936 [g4] or g.1034.peg.2176 [g5] or g.1034.peg.1936 [g4]

4. oxaloacetate decarboxylase, EC 1.1.1.38, 1.1.1.40, 4.1.1.3
   H+ + Oxaloacetate → CO2 + pyruvate  (cytosol)
   Genes: g.1034.peg.732 [g27] or g.1034.peg.2499 [g422]

5. pyruvate formate lyase, EC 2.3.1.54
   CoA + pyruvate → Acetyl-CoA + Formate  (cytosol)
   Genes: g.1034.peg.428 [g423] or g.1034.peg.178 [g461]

6. Acetyl-CoA:carbon-dioxide ligase (ADP-forming), EC 6.4.1.2
   Acetyl-CoA + Carboxybiotin-carboxyl-carrier protein → Holocarboxylase (biotin covalent bound to Lys residue of apoC) + Malonyl-CoA  (cytosol)
   Genes: g.1034.peg.546 [g28] and g.1034.peg.546 [g28]

7. Pyruvate-flavodoxin oxidoreductase (EC 1.2.7.-), EC 1.2.7.1
   Acetyl-CoA + CO2 + Reduced ferredoxin ⇌ CoA + Oxidized ferredoxin + H+ + pyruvate  (cytosol)
   Genes: g.1034.peg.2373 [g485] or g.1034.peg.1266 [g486]

8. Pyrophosphate:acetate phosphotransferase
   acetate + Diphosphate → Acetyl phosphate + phosphate  (cytosol)
   Genes: g.1034.peg.1662 [g151]

Subsystem: Pyruvate metabolism